# Carbon metabolism - Bilophila wadsworthia
KEGG pathway bws01200
Organism: Bilophila wadsworthia (Prokaryotes > Bacteria > Thermodesulfobacteriota > Bilophila)
Genes are placed on KEGG's reference pathway by orthology. The organism may not use every step.
Only part of this genome's gene assignments is listed here.
Class: Pathway map

Citrate cycle, first carbon oxidation, oxaloacetate => 2-oxoglutarate (module M00010, complete in this genome):
(1) Oxaloacetate + Acetyl-CoA <=> Citrate. Citrate + CoA <=> Acetyl-CoA + H2O + Oxaloacetate (R00351, EC 2.3.3.3). Catalysed by citrate (Re)-synthase: WCP94_002211.
(2) Citrate => Isocitrate. Reaction R01325 then R01900 or R01324.
(3) Isocitrate => 2-Oxoglutarate. Isocitrate + NADP+ <=> Oxalosuccinate + NADPH + H+ (R01899, EC 1.1.1.42). Catalysed by isocitrate dehydrogenase: WCP94_000927. Then: Oxalosuccinate <=> 2-Oxoglutarate + CO2 (R00268, EC 1.1.1.42). Catalysed by isocitrate dehydrogenase: WCP94_000927. Alternatively: Isocitrate + NADP+ <=> 2-Oxoglutarate + CO2 + NADPH + H+ (R00267, EC 1.1.1.42). Catalysed by isocitrate dehydrogenase: WCP94_000927.

Further reactions:
Succinate <=> Succinyl-CoA. ATP + Succinate + CoA <=> ADP + Orthophosphate + Succinyl-CoA (R00405, EC 6.2.1.5). Catalysed by succinyl-CoA synthetase beta subunit: WCP94_001939.
D-Fructose 6-phosphate + D-Glyceraldehyde 3-phosphate <=> D-Erythrose 4-phosphate + D-Xylulose 5-phosphate (R01067, EC 2.2.1.1). Catalysed by transketolase: WCP94_004242.
Sedoheptulose 7-phosphate + D-Glyceraldehyde 3-phosphate <=> D-Ribose 5-phosphate + D-Xylulose 5-phosphate (R01641, EC 2.2.1.1). Catalysed by transketolase: WCP94_004242.
Pyruvate => Phosphoenolpyruvate. ATP + Pyruvate + Orthophosphate <=> AMP + Phosphoenolpyruvate + Diphosphate (R00206, EC 2.7.9.1). Catalysed by pyruvate, orthophosphate dikinase: WCP94_003011.
alpha-D-Glucose 6-phosphate <=> D-Fructose 6-phosphate (R13199, EC 5.3.1.9). Catalysed by glucose-6-phosphate isomerase: WCP94_001535.
Glycine => L-Serine. 5,10-Methylenetetrahydrofolate + Glycine + H2O <=> Tetrahydrofolate + L-Serine (R00945, EC 2.1.2.1). Catalysed by glycine hydroxymethyltransferase: WCP94_002502.
Glycine => Ammonia. Glycine + Tetrahydrofolate + NAD+ <=> 5,10-Methylenetetrahydrofolate + Ammonia + CO2 + NADH + H+ (R01221, EC 1.4.1.27). Catalysed by dihydrolipoyl dehydrogenase: WCP94_001099.
Coenzyme M 7-mercaptoheptanoylthreonine-phosphate heterodisulfide => Coenzyme B + Coenzyme M. Coenzyme B + Coenzyme M + 2 Oxidized ferredoxin <=> Coenzyme M 7-mercaptoheptanoylthreonine-phosphate heterodisulfide + 2 Reduced ferredoxin + 2 H+ (R11931, EC 1.8.7.3). Catalysed by heterodisulfide reductase subunit A2: WCP94_001529.
Coenzyme M 7-mercaptoheptanoylthreonine-phosphate heterodisulfide => Coenzyme B + Coenzyme M. Coenzyme B + Coenzyme M + 2 Coenzyme F420 + 2 Reduced ferredoxin + 2 H+ <=> Coenzyme M 7-mercaptoheptanoylthreonine-phosphate heterodisulfide + 2 Reduced coenzyme F420 + 2 Oxidized ferredoxin (R11928, EC 1.8.98.4). Catalysed by heterodisulfide reductase subunit A2: WCP94_001529.
Coenzyme M 7-mercaptoheptanoylthreonine-phosphate heterodisulfide => Coenzyme B + Coenzyme M. Coenzyme B + Coenzyme M + 2 Reduced ferredoxin + 2 H+ <=> Coenzyme M 7-mercaptoheptanoylthreonine-phosphate heterodisulfide + 2 Oxidized ferredoxin + 2 Hydrogen (R11943, EC 1.8.98.5). Catalysed by heterodisulfide reductase subunit A2: WCP94_001529.
Coenzyme M 7-mercaptoheptanoylthreonine-phosphate heterodisulfide => Coenzyme B + Coenzyme M. Coenzyme B + Coenzyme M + 2 Reduced ferredoxin + 2 CO2 + 2 H+ <=> Coenzyme M 7-mercaptoheptanoylthreonine-phosphate heterodisulfide + 2 Oxidized ferredoxin + 2 Formate (R11944, EC 1.8.98.6). Catalysed by heterodisulfide reductase subunit A2: WCP94_001529.
Acetate <=> Acetyl phosphate. ATP + Acetate <=> ADP + Acetyl phosphate (R00315, EC 2.7.2.1). Catalysed by acetate kinase: WCP94_003572.
3-Oxopropanoate => Acetyl-CoA. 3-Oxopropanoate + CoA + NAD+ <=> Acetyl-CoA + CO2 + NADH + H+ (R00705, EC 1.2.1.18, 1.2.1.27). Catalysed by malonate-semialdehyde dehydrogenase (acetylating) / methylmalonate-semialdehyde dehydrogenase: WCP94_003055.
3-Oxopropanoate => Acetyl-CoA. 3-Oxopropanoate + CoA + NADP+ <=> Acetyl-CoA + CO2 + NADPH + H+ (R00706, EC 1.2.1.18). Catalysed by malonate-semialdehyde dehydrogenase (acetylating) / methylmalonate-semialdehyde dehydrogenase: WCP94_003055.
Dihydrolipoylprotein => Lipoylprotein. Dihydrolipoylprotein + NAD+ <=> Lipoylprotein + NADH + H+ (R03815, EC 1.8.1.4). Catalysed by dihydrolipoyl dehydrogenase: WCP94_001099.
3-Phospho-D-glycerate => 3-Phosphonooxypyruvate. 3-Phospho-D-glycerate + NAD+ <=> 3-Phosphonooxypyruvate + NADH + H+ (R01513, EC 1.1.1.95). Catalysed by D-3-phosphoglycerate dehydrogenase / 2-oxoglutarate reductase: WCP94_002862.
D-Ribose 5-phosphate <=> 5-Phospho-alpha-D-ribose 1-diphosphate. ATP + D-Ribose 5-phosphate <=> AMP + 5-Phospho-alpha-D-ribose 1-diphosphate (R01049, EC 2.7.6.1). Catalysed by ribose-phosphate pyrophosphokinase: WCP94_002010.
Pyruvate => Acetyl-CoA. Pyruvate + CoA + NAD+ <=> Acetyl-CoA + CO2 + NADH + H+ (R00209, EC 1.2.1.104). Catalysed by dihydrolipoyl dehydrogenase: WCP94_001099.
(S)-3-Hydroxybutanoyl-CoA <=> Acetoacetyl-CoA. (S)-3-Hydroxybutanoyl-CoA + NADP+ <=> Acetoacetyl-CoA + NADPH + H+ (R01976, EC 1.1.1.157). Catalysed by 3-hydroxybutyryl-CoA dehydrogenase: WCP94_000551.
2-Oxoglutarate => Succinyl-CoA. 2-Oxoglutarate + CoA + NAD+ <=> Succinyl-CoA + CO2 + NADH + H+ (R08549, EC 1.2.1.105). Catalysed by dihydrolipoyl dehydrogenase: WCP94_001099.
alpha-D-Glucose 6-phosphate <=> beta-D-Fructose 6-phosphate (R02740, EC 5.3.1.9). Catalysed by glucose-6-phosphate isomerase: WCP94_001535.

Modules complete in this genome:
Citrate cycle, first carbon oxidation, oxaloacetate => 2-oxoglutarate (M00010)
PRPP biosynthesis, ribose-5P => PRPP (M00005)
Glycolysis (Embden-Meyerhof pathway), glucose => pyruvate (M00001)
Phosphate acetyltransferase-acetate kinase pathway, acetyl-CoA => acetate (M00579)
CAM (Crassulacean acid metabolism), light (M00169)
